AGORA 1.03 Bacteroides coprophilus DSM 18228: Unassigned
Organism: Bacteroides coprophilus DSM 18228
4 reactions and 4 genes.

1. Oxaloacetate Decarboxylase (OAADC), EC 1.1.1.38, 1.1.1.40, 4.1.1.3
   proton + Oxaloacetate → carbon dioxide + pyruvate  (cytosol)
   Genes: 547042.5.peg.2962 and 547042.5.peg.2964

2. ATP:(R)-Glycerate 3-Phosphotransferase Ec:2.7.1.31 (r0339)
   ATP + D-glycerate → 3-Phospho-D-glycerate + ADP + proton  (cytosol)
   Genes: 547042.5.peg.417

3. Isocitrate:NADP+ Oxidoreductase (Decarboxylating) Ec:1.1.1.42 (r0422)
   Isocitrate + Nicotinamide adenine dinucleotide phosphate ⇌ oxalatosuccinate(3-) + proton + Nicotinamide adenine dinucleotide phosphate - reduced  (cytosol)
   Genes: 547042.5.peg.750

4. Oxalosuccinate:NADP+ Oxidoreductase (Decarboxylating) Ec:1.1.1.42 (r0082)
   oxalatosuccinate(3-) + proton → 2-Oxoglutarate + carbon dioxide  (cytosol)
   Genes: 547042.5.peg.750

Genes: 547042.5.peg.2962, 547042.5.peg.2964, 547042.5.peg.750, 547042.5.peg.417